. (ModelSEED/MicrobiomeNotebooks): Lysine biosynthesis
Organism: an organism or community that the file does not name
15 reactions and 10 genes.
The model file names no subsystems; reactions are grouped by the subsystem or pathway that their identifiers have in BiGG, VMH, KEGG or MetaCyc, so a group may be only a fragment of its pathway.

reaction | equation | compartment | EC | gene rule | PMID
L-aspartate-4-semialdehyde hydro-lyase [adding pyruvate and cyclizing; (2S,4S)-4-hydroxy-2,3,4,5-tetrahydrodipicolinate-forming] | Pyruvate + L-Aspartate4-semialdehyde => H2O + H+ + (2S,4S)-4-Hydroxy-2,3,4,5-tetrahydrodipicolinate | cytosol | 4.3.3.7 | HPMDBE_04970 | -
2,3,4,5-tetrahydrodipicolinate:NADP+ 4-oxidoreductase | H2O + NADP + tetrahydrodipicolinate <=> NADPH + H+ + (2S,4S)-4-Hydroxy-2,3,4,5-tetrahydrodipicolinate | cytosol | - | HPMDBE_16770 | -
2,3,4,5-tetrahydrodipicolinate:NAD+ 4-oxidoreductase | H2O + NAD + tetrahydrodipicolinate <=> NADH + H+ + (2S,4S)-4-Hydroxy-2,3,4,5-tetrahydrodipicolinate | cytosol | 1.17.1.8 | HPMDBE_16770 | -
LL-2,6-Diaminoheptanedioate 2-epimerase | LL-2,6-Diaminopimelate <=> meso-2,6-Diaminopimelate | cytosol | 5.1.1.7 | HPMDBE_01670 | -
UDP-N-acetylmuramoyl-L-alanyl-D-glutamate:(L)-meso-2,6-diaminoheptanedioate gamma-ligase (ADP-forming) | ATP + meso-2,6-Diaminopimelate + UDP-N-acetylmuramoyl-L-alanyl-D-glutamate => ADP + Phosphate + H+ + UDP-N-acetylmuramoyl-L-alanyl-D-gamma-glutamyl-meso-2-6-diaminopimelate | cytosol | 6.3.2.13 | HPMDBE_14790 | -
UDP-N-acetylmuramoyl-L-alanyl-D-glutamyl-meso-2,6-diaminoheptanedioate:D-alanyl-D-alanine ligase(ADP-forming) | ATP + Ala-Ala + UDP-N-acetylmuramoyl-L-alanyl-D-gamma-glutamyl-meso-2-6-diaminopimelate => ADP + Phosphate + H+ + UDP-N-acetylmuramoyl-L-alanyl-D-glutamyl-6-carboxy-L-lysyl-D-alanyl- D-alanine | cytosol | 6.3.2.10, 6.3.2.15 | HPMDBE_19170 or HPMDBE_19265 | -
meso-2,6-diaminoheptanedioate:NADP+ oxidoreductase (deaminating) | H2O + NADP + meso-2,6-Diaminopimelate <=> NADPH + NH3 + H+ + L-2-Amino-6-oxopimelate | cytosol | 1.4.1.16 | HPMDBE_20300 | -
rxn03012 | L-2-Amino-6-oxopimelate => H2O + H+ + tetrahydrodipicolinate | cytosol | 3.5.99.- | - | -
2,3,4,5-Tetrahydrodipicolinate:NADP+ oxidoreductase | NADP + tetrahydrodipicolinate <=> NADPH + H+ + Dihydrodipicolinate | cytosol | 1.3.1.26 | HPMDBE_16770 | -
Acetyl-CoA:L-2,3,4,5-tetrahydrodipicolinate N2-acetyltransferase | H2O + Acetyl-CoA + tetrahydrodipicolinate => CoA + L-2-Acetamido-6-oxopimelate | cytosol | 2.3.1.89 | - | -
Acetyl-L,L-diaminopimelate aminotransferase | L-2-Acetamido-6-oxopimelate + L-Glutamate => N-acetyl-LL-2,6-diaminopimelate + 2-Oxoglutarate | cytosol | 2.6.1.- | - | -
LL-2,6-diaminoheptanedioate:2-oxoglutarate aminotransferase | 2-Oxoglutarate + LL-2,6-Diaminopimelate => H2O + L-Glutamate + H+ + tetrahydrodipicolinate | cytosol | 2.6.1.83 | HPMDBE_01665 | -
L-2-Aminoadipate:2-oxoglutarate aminotransferase | L-2-Aminoadipate + 2-Oxoglutarate => 2-Oxoadipate + L-Glutamate | cytosol | 2.6.1.39 | - | -
N6-Acetyl-LL-2,6-diaminoheptanedioate amidohydrolase | H2O + N-acetyl-LL-2,6-diaminopimelate => Acetate + LL-2,6-Diaminopimelate | cytosol | 3.5.1.47 | - | -
meso-2,6-diaminoheptanedioate carboxy-lyase (L-lysine-forming) | H+ + meso-2,6-Diaminopimelate => CO2 + L-Lysine | cytosol | 4.1.1.20 | HPMDBE_11830 or HPMDBE_21860 | -

Genes: HPMDBE_01670, HPMDBE_14790, HPMDBE_20300, HPMDBE_11830, HPMDBE_21860, HPMDBE_01665, HPMDBE_19170, HPMDBE_19265, HPMDBE_16770, HPMDBE_04970